Organism: Plesiomonas shigelloides 302-73
Category: Metabolite Pathway / Metabolic
Propagated by homology from SMP0001068

Summary
Phospholipids are membrane components in E. coli. The major phospholipids of E. coli are phosphatidylethanolamine, phosphatidylglycerol, and cardiolipin. All phospholipids contain sn-glycerol-3-phosphate esterified with fatty acids at the sn-1 and sn-2 positions. The reaction starts from a glycerone phosphate (dihydroxyacetone phosphate) produced in glycolysis. The glycerone phosphate is transformed into an sn-glycerol 3-phosphate (glycerol 3 phosphate) by NADPH-driven glycerol-3-phosphate dehydrogenase. sn-Glycerol 3-phosphate is transformed to a 1-acyl-sn-glycerol 3-phosphate (lysophosphatidic acid). This can be achieved by an sn-glycerol-3-phosphate acyltransferase that interacts either with a long-chain acyl-CoA or with an acyl-[acp]. The 1-acyl-sn-glycerol 3-phosphate is transformed into a 1,2-diacyl-sn-glycerol 3-phosphate (phosphatidic acid) through a 1-acylglycerol-3-phosphate O-acyltransferase. This compound is then converted into a CPD-diacylglycerol through a CTP phosphatidate cytididyltransferase. CPD-diacylglycerol can be transformed either into an L-1-phosphatidylserine or an L-1-phosphatidylglycerol-phosphate through a phosphatidylserine synthase or a phosphatidylglycerophosphate synthase, respectively. The L-1-phosphatidylserine transforms into L-1-phosphatidylethanolamine through a phosphatidylserine decarboxylase. On the other hand, L-1-phosphatidylglycerol-phosphate gets transformed into an L-1-phosphatidyl-glycerol through a phosphatidylglycerophosphatase. These 2 products combine to produce a cardiolipin and an ethanolamine. The L-1 phosphatidyl-glycerol can also interact with cardiolipin synthase resulting in a glycerol and a cardiolipin.

Proteins
Phosphoglucosamine mutase; 1-acyl-sn-glycerol-3-phosphate acyltransferase; Phosphatidate cytidylyltransferase; Cardiolipin synthase A; Phosphatidylserine decarboxylase proenzyme; CDP-diacylglycerol--glycerol-3-phosphate 3-phosphatidyltransferase; Phosphatidylglycerophosphatase A; Arginine decarboxylase; Pyruvate dehydrogenase

Genes in the diagram
glmM, PLESHI_04535, cdsA, clsA, psd, PLESHI_01142, PLESHI_10840, PLESHI_13543, PLESHI_06979

Metabolites
11,12-Methyleneoctadecanoyl-CoA; acyl-[acp] ; a holo-[acyl-carrier protein]; Carbon dioxide; CDP-DG(14:0/19:0cycw7); CDP-DG(17:0cycw7/14:0); CL(14:0/19:0cycw7/17:0cycw7/14:0); Coenzyme A; Cytidine monophosphate; Cytidine triphosphate; Dihydroxyacetone phosphate; diphosphate; Ethanolamine; Glycerol; Glycerol 3-phosphate; Hydrogen Ion; L-Serine; LysoPA(14:0/0:0); NADP; NADPH; PA(14:0/19:0cycw7); PE(14:0/19:0cycw7); PG(14:0/19:0cycw7); PG(17:0cycw7/14:0); PGP(17:0cycw7/14:0); Phosphate; PS(14:0/19:0cycw7); Pyrophosphate; Tetradecanoyl-CoA ; Water

Pathway: Phospholipid Biosynthesis CL(14:0/19:0cycw7/17:0cycw7/14:0) (SMP0633369)